One subsystem of ModelinRefCondition_2shchc_c (bgoli/cbmpy-dev), a genome-scale metabolic model of an organism or community that the file does not name: 19 reactions.
The model file names no subsystems; reactions are grouped by the subsystem or pathway that their identifiers have in BiGG, VMH, KEGG or MetaCyc, so a group may be only a fragment of its pathway.

- 2-Oxoglutarate + L-Tyrosine <=> 3-(4-Hydroxyphenyl)pyruvate + L-Glutamate in the cytosol. tyrosine transaminase (EC 2.6.1.1, 2.6.1.5, 2.6.1.57), no gene assigned.
- 2-Oxoglutarate + L-Phenylalanine <=> L-Glutamate + Phenylpyruvate in the cytosol. phenylalanine transaminase (EC 2.6.1.1, 2.6.1.5, 2.6.1.57), no gene assigned.
- ATP + Shikimate => ADP + H+ + Shikimate 5-phosphate in the cytosol. shikimate kinase (EC 2.7.1.71), no gene assigned.
- 5-O-(1-Carboxyvinyl)-3-phosphoshikimate => Phosphate + chorismate in the cytosol. chorismate synthase (EC 4.2.3.5), no gene assigned.
- L-Glutamine + chorismate => H+ + L-Glutamate + Pyruvate + Anthranilate in the cytosol. anthranilate synthase (EC 4.1.3.27), no gene assigned.
- 5-Phospho-alpha-D-ribose 1-diphosphate + Anthranilate => Diphosphate + N-(5-Phospho-D-ribosyl)anthranilate in the cytosol. anthranilate phosphoribosyltransferase (EC 2.4.2.18), no gene assigned.
- N-(5-Phospho-D-ribosyl)anthranilate => 1-(2-Carboxyphenylamino)-1-deoxy-D-ribulose 5-phosphate in the cytosol. phosphoribosylanthranilate isomerase (irreversible) (EC 5.3.1.24), no gene assigned.
- H+ + 1-(2-Carboxyphenylamino)-1-deoxy-D-ribulose 5-phosphate => CO2 + H2O + C'-(3-Indolyl)-glycerol 3-phosphate in the cytosol. indole-3-glycerol-phosphate synthase (EC 4.1.1.48), no gene assigned.
- C'-(3-Indolyl)-glycerol 3-phosphate => Glyceraldehyde 3-phosphate + Indole in the cytosol. Tryptophan synthase (indoleglycerol phosphate) (EC 4.1.2.8, 4.2.1.20), no gene assigned.
- Indole + L-Serine <=> L-Tryptophan + H2O in the cytosol. Tryptophan synthase (indole) (EC 4.2.1.122, 4.2.1.20), no gene assigned.
- L-Serine + C'-(3-Indolyl)-glycerol 3-phosphate => H2O + Glyceraldehyde 3-phosphate + L-Tryptophan in the cytosol. tryptophan synthase (indoleglycerol phosphate) (EC 4.2.1.20), no gene assigned.
- chorismate => Prephenate in the cytosol. chorismate mutase (EC 5.4.99.5), no gene assigned.
- H+ + Prephenate => CO2 + H2O + Phenylpyruvate in the cytosol. prephenate dehydratase (EC 4.2.1.51, 4.2.1.91), no gene assigned.
- NAD+ + Prephenate => NADH + 3-(4-Hydroxyphenyl)pyruvate + CO2 in the cytosol. prephenate dehydrogenase (EC 1.3.1.12), no gene assigned.
- H2O + Indole-3-acetamide => Ammonium + Indole-3-acetate in the cytosol. amidase (EC 3.5.1.4), no gene assigned.
- H2O + 2-Phenylacetamide => Ammonium + Phenylacetic acid in the cytosol. amidase (EC 3.5.1.11, 3.5.1.4), no gene assigned.
- H2O + D-Erythrose 4-phosphate + Phosphoenolpyruvate => Phosphate + 2-Dehydro-3-deoxy-D-arabino-heptonate 7-phosphate in the cytosol. 3-deoxy-D-arabino-heptulosonate 7-phosphate synthetase (EC 2.5.1.54), no gene assigned.
- 2-Dehydro-3-deoxy-D-arabino-heptonate 7-phosphate => Phosphate + 3-Dehydroquinate in the cytosol. 3-dehydroquinate synthase (EC 4.2.3.4), no gene assigned.
- 3-Dehydroquinate => H2O + 3-Dehydroshikimate in the cytosol. 3-dehydroquinate dehydratase, irreversible (EC 4.2.1.10), no gene assigned.

Subsystem: Tyrosine, Tryptophan, and Phenylalanine Metabolism